Pantothenate and CoA biosynthesis in an organism or community that the file does not name
Subsystem of Pseudomonas_SEED_model (YongNie-PKU/GSMM-models), a genome-scale metabolic model of an organism or community that the file does not name. It holds 13 reactions and 14 genes.
The model file names no subsystems; reactions are grouped by the subsystem or pathway that their identifiers have in BiGG, VMH, KEGG or MetaCyc, so a group may be only a fragment of its pathway.

reaction | equation | compartment | EC | gene rule | PMID
pantetheine amidohydrolase | H2O + Pantetheine ⇌ PAN + Cysteamine | cytosol_0 | 3.5.1.92 | QKJ34743.1 | -
ATP:pantothenate 4'-phosphotransferase | ATP + PAN ⇌ ADP + H+ + 4-phosphopantothenate | cytosol_0 | 2.7.1.33 | QKJ34054.1 | -
4 Phosphopantothenate L cysteine ligase | CTP + L-Cysteine + 4-phosphopantothenate → PPi + CMP + 2 H+ + (R)-4'-Phosphopantothenoyl-L-cysteine | cytosol_0 | 6.3.2.5 | QKJ33313.1 | -
N-[(R)-4'-Phosphopantothenoyl]-L-cysteine carboxy-lyase | H+ + (R)-4'-Phosphopantothenoyl-L-cysteine → CO2 + Phosphopantetheine | cytosol_0 | 4.1.1.36 | QKJ33313.1 and QKJ33313.1 | -
ATP:pantetheine-4'-phosphate adenylyltransferase | ATP + Phosphopantetheine ⇌ PPi + Dephospho-CoA | cytosol_0 | 2.7.7.3 | QKJ38244.1 or QKJ37042.1 | -
ATP:dephospho-CoA 3'-phosphotransferase | ATP + Dephospho-CoA → ADP + CoA + H+ | cytosol_0 | 2.7.1.24 | QKJ37808.1 | -
4 Phosphopantothenate L cysteine ligase | ATP + L-Cysteine + 4-phosphopantothenate → PPi + AMP + 2 H+ + (R)-4'-Phosphopantothenoyl-L-cysteine | cytosol_0 | 6.3.2.5, 6.3.2.51 | QKJ33313.1 | -
Pantoate NADP plus 2 oxidoreductase | NADP + Pantoate ⇌ NADPH + H+ + 2-Dehydropantoate | cytosol_0 | 1.1.1.169 | QKJ34605.1 or QKJ38576.1 or QKJ34605.1 or QKJ38576.1 | -
5 10 Methylenetetrahydrofolate 3 methyl 2 oxobutanoate hydroxymethyltransferase | H2O + 3-Methyl-2-oxobutanoate + 5-10-Methylenetetrahydrofolate ⇌ Tetrahydrofolate + 2-Dehydropantoate | cytosol_0 | 2.1.2.11 | QKJ37795.1 or QKJ37985.1 | -
2,3-Dihydroxy-3-methylbutanoate:NADP+ oxidoreductase (isomerizing) | NADPH + H+ + ALCTT → NADP + 2,3-Dihydroxy-isovalerate | cytosol_0 | 1.1.1.86 | unknown gene | -
2,3-Dihydroxy-3-methylbutanoate hydro-lyase | 2,3-Dihydroxy-isovalerate → H2O + 3-Methyl-2-oxobutanoate | cytosol_0 | 4.2.1.9 | QKJ35622.1 or QKJ38251.1 | -
[Acyl-carrier-protein] 4'-pantetheine-phosphohydrolase | H2O + ACP → 2 H+ + Phosphopantetheine + apo-ACP | cytosol_0 | 3.1.4.14 | QKJ37308.1 | -
CoA:apo-[acyl-carrier-protein] pantetheinephosphotransferase | CoA + apo-ACP ⇌ Adenosine 3-5-bisphosphate + ACP | cytosol_0 | 2.7.8.-, 2.7.8.7 | QKJ38480.1 | -

Genes: QKJ33313.1, QKJ35622.1, QKJ38251.1, QKJ37808.1, QKJ38244.1, QKJ37042.1, QKJ37308.1, QKJ38480.1, QKJ34054.1, QKJ34743.1, QKJ34605.1, QKJ38576.1, QKJ37795.1, QKJ37985.1